A KEGG organism pathway
Organism: Mycobacterium tuberculosis variant bovis BCG Tokyo 172 (Prokaryotes > Bacteria > Actinomycetota > Mycobacterium)
Derived from the reference map by orthology, which does not show that the pathway is active here.

Reactions:
  1-Hydroxymethylnaphthalene => 1-Naphthaldehyde. 1-Hydroxymethylnaphthalene + NAD+ <=> 1-Naphthaldehyde + NADH + H+ (R06917, EC 1.1.1.1). Catalysed by S-(hydroxymethyl)glutathione dehydrogenase / alcohol dehydrogenase: adhB (JTY_0783); alcohol dehydrogenase, propanol-preferring: adhA (JTY_1882).
  (2-Naphthyl)methanol => 2-Naphthaldehyde. (2-Naphthyl)methanol + NAD+ <=> 2-Naphthaldehyde + NADH + H+ (R06927, EC 1.1.1.1). Catalysed by S-(hydroxymethyl)glutathione dehydrogenase / alcohol dehydrogenase: adhB; alcohol dehydrogenase, propanol-preferring: adhA.

The pathway described above: Naphthalene degradation - Mycobacterium tuberculosis variant bovis BCG Tokyo 172
KEGG pathway mbt00626
Class: Metabolism > Xenobiotics biodegradation and metabolism
